Biosynthesis of vancomycin group antibiotics in Corynebacterium pseudotuberculosis 258
Subsystem of Path2Models BMID000000142636, a genome-scale metabolic model of Corynebacterium pseudotuberculosis 258. It holds 1 reaction and 1 gene.
The model assigns no subsystems; reactions are grouped by the KEGG pathway of their KEGG reaction, so a group may be only a fragment of its pathway. Arrows are two-way because the pipeline did not curate directions.

- H2O + dTDP-4-dehydro-6-deoxy-alpha-D-glucose ⇌ dTDP-alpha-D-glucose in the intracellular. dTDPglucose 4,6-hydro-lyase (EC 4.2.1.46), encoded by Cp258_0239.